C_beijerinckii_13821 (DriesClose/Validation-PaRMMoSaHN): anandamide biosynthesis II
Organism: an organism or community that the file does not name
4 reactions and 1 gene.

- CDPcholine + 1,2-Diacyl-sn-glycerol => H+ + CMP + Lecithin in the cytosol. CDP-choline:1,2-diacyl-sn-glycerol cholinephosphotransferase (EC 2.7.8.2, 2.7.8.16), encoded by EGBHEG_20505.
- CDPcholine + 1-Alkyl-2-acetyl-sn-glycerol <=> H+ + CMP + 2-Acetyl-1-alkyl-sn-glycero-3-phosphocholine in the cytosol. CDP-choline:1-alkyl-2-acetylglycerol cholinephosphotransferase (EC 2.7.8.2, 2.7.8.16), encoded by EGBHEG_20505.
- CMP-2-trimethylaminoethylphosphonate + 1,2-Diacyl-sn-glycerol <=> H+ + CMP + Diacylglyceryl-2-trimethylaminoethylphosphonate in the cytosol. CMP-N-trimethyl-2-aminoethylphosphonate:1,2-diacylglycerol cholinephosphotransferase (EC 2.7.8.2, 2.7.8.16), encoded by EGBHEG_20505.
- CDPcholine + 1-Alkyl-2-acylglycerol <=> H+ + CMP + 1-Radyl-2-acyl-sn-glycero-3-phosphocholine in the cytosol. rxn07266 (EC 2.7.8.2, 2.7.8.16), encoded by EGBHEG_20505.